Path2Models BMID000000140688: Reactions with no subsystem (part 2 of 3)
Organism: Thermococcus barophilus (strain DSM 11836 / MP)
360 reactions and 240 genes.

107. MNXR22914_i, EC 1.1.1.1
   H(+) + NADH(2-) + 3-methylthiopropanal ⇌ 3-methylthiopropanol + NAD(+)  (intracellular)
   Genes: MetaCyc_GH3I_22_MONOMER or MetaCyc_GH3I_642_MONOMER

108. Secondary_alcohol:NAD+ oxidoreductase (MNXR8926_i), EC 1.1.1.1, 1.1.1.-
   H(+) + NADH(2-) + ketone ⇌ a secondary alcohol + NAD(+)  (intracellular)
   Genes: MetaCyc_GH3I_22_MONOMER or MetaCyc_GH3I_642_MONOMER
   KEGG R00624

109. RXN66-478
   phytol + NAD(+) ⇌ phytenal: C20H38O + NADH(2-) + H(+)  (intracellular)
   Genes: MetaCyc_GH3I_22_MONOMER or MetaCyc_GH3I_642_MONOMER

110. 3-Methylbutanol:NAD(P) oxidoreductase (MNXR16261_i), EC 1.1.1.1, 1.1.1.265
   H(+) + NADH(2-) + 3-methylbutanal ⇌ isoamylol + NAD(+)  (intracellular)
   Genes: MetaCyc_GH3I_22_MONOMER or MetaCyc_GH3I_642_MONOMER
   KEGG R05685

111. MNXR22689_i, EC 1.1.1.1
   H(+) + NADH(2-) + 3-indoleglycolaldehyde ⇌ NAD(+) + indole-3-glycol  (intracellular)
   Genes: MetaCyc_GH3I_22_MONOMER or MetaCyc_GH3I_642_MONOMER

112. MNXR22890_i, EC 1.1.1.1
   H(+) + NADH(2-) + isobutyraldehyde ⇌ isobutanol + NAD(+)  (intracellular)
   Genes: MetaCyc_GH3I_22_MONOMER or MetaCyc_GH3I_642_MONOMER

113. MNXR22908_i, EC 1.1.1.1
   H(+) + NADH(2-) + 2-methylbutanal ⇌ 2-methylbutan-1-ol + NAD(+)  (intracellular)
   Genes: MetaCyc_GH3I_22_MONOMER or MetaCyc_GH3I_642_MONOMER

114. MNXR21032_i, EC 1.1.1.1
   H(+) + NADH(2-) + (5-hydroxyindol-3-yl)acetaldehyde ⇌ NAD(+) + 5-hydroxytryptophol  (intracellular)
   Genes: MetaCyc_GH3I_22_MONOMER or MetaCyc_GH3I_642_MONOMER

115. MNXR19554_i, EC 2.7.1.160
   H2O + nicotinamide + ADP ribose 1'',2''-cyclic phosphate + an uncharged tRNA ⇌ NAD(+) + a 2'-phospho-[ligated tRNA]  (intracellular)

116. MNXR21892_i, EC 6.5.1.-
   diphosphate(3-) + AMP + a 2'-phospho-[ligated tRNA] ⇌ a 5' half-tRNA molecule with a 2',3' cyclic phosphate on its 3' end + ATP + a 3' half-tRNA molecule with a hydroxyl on its 5' end  (intracellular)

117. MNXR19678_i, EC 3.1.27.9
   a polycistronic tRNA precursor ⇌ a 5' half-tRNA molecule with a 2',3' cyclic phosphate on its 3' end + a tRNA intron + a 3' half-tRNA molecule with a hydroxyl on its 5' end  (intracellular)
   Genes: MetaCyc_GH3I_942_MONOMER

118. MNXR24190_i, EC 6.5.1.-
   a 3' half-tRNA molecule with a hydroxyl on its 5' end ⇌ a ligated tRNA  (intracellular)
   Genes: MetaCyc_GH3I_2182_MONOMER

119. RXN-13854
   NH4(+) + 2 H2O + 3 NAD(+) ⇌ nitrite + 3 NADH(2-) + 4 H(+)  (intracellular)
   Genes: MetaCyc_GH3I_366_MONOMER

120. glycine:NAD+ oxidoreductase (deaminating) (MNXR7278_i), EC 1.4.1.1, 1.4.1.10
   H2O + glycine + NAD(+) ⇌ H(+) + NADH(2-) + NH4(+) + glyoxylate  (intracellular)
   Genes: MetaCyc_GH3I_241_MONOMER or MetaCyc_GH3I_242_MONOMER
   KEGG R00365

121. sarcosine:oxygen oxidoreductase (deaminating) (MNXR8029_i), EC 1.4.3.19
   H2O + sarcosine + dioxygen ⇌ hydrogen peroxide + methylammonium + glyoxylate  (intracellular)
   Genes: MetaCyc_GH3I_231_MONOMER or MetaCyc_GH3I_997_MONOMER or MetaCyc_GH3I_1000_MONOMER or MetaCyc_GH3I_1001_MONOMER or MetaCyc_GH3I_1003_MONOMER
   KEGG R05862

122. L-iditol:NAD+ 2-oxidoreductase (MNXR10015_i), EC 1.1.1.14
   H(+) + NADH(2-) + L-sorbopyranose ⇌ L-iditol + NAD(+)  (intracellular)
   Genes: MetaCyc_GH3I_17_MONOMER
   KEGG R07145

123. MNXR21907_i, EC 1.1.1.14
   H(+) + NADH(2-) + keto-D-fructose ⇌ D-glucitol + NAD(+)  (intracellular)
   Genes: MetaCyc_GH3I_17_MONOMER

124. MNXR23378_i, EC 1.8.1.4
   H(+) + NADH(2-) + a [glycine-cleavage complex H protein] N6-lipoyl-L-lysine ⇌ a [glycine-cleavage complex H protein] N6-dihydrolipoyl-L-lysine + NAD(+)  (intracellular)

125. MNXR20390_i, EC 2.1.2.10
   a [glycine-cleavage complex H protein] N6-aminomethyldihydrolipoyl-L-lysine + (6S)-5,6,7,8-tetrahydrofolate ⇌ a [glycine-cleavage complex H protein] N6-dihydrolipoyl-L-lysine + NH4(+) + (6R)-5,10-methylenetetrahydrofolate  (intracellular)
   Genes: MetaCyc_GH3I_1619_MONOMER

126. R09093 (MNXR18591_i)
   (6R)-5,10-methylenetetrahydrofolate + H2O ⇌ formaldehyde + (6S)-5,6,7,8-tetrahydrofolate  (intracellular)
   KEGG R09093

127. MNXR24226_i
   H(+) + NH4(+) ⇌ NH4(+)  (intracellular)

128. S-Adenosyl-L-homocysteine aminohydrolase (MNXR7025_i), EC 3.5.4.28
   H(+) + S-adenosyl-L-homocysteine + H2O ⇌ NH4(+) + S-inosyl-L-homocysteine zwitterion  (intracellular)
   Genes: MetaCyc_GH3I_712_MONOMER or MetaCyc_GH3I_1231_MONOMER or MetaCyc_GH3I_1920_MONOMER
   KEGG R00193

129. MNXR5580_i, EC 4.4.1.1
   NH4(+) + 2-oxobutanoate ⇌ L-homoserine zwitterion  (intracellular)
   Genes: MetaCyc_GH3I_1418_MONOMER

130. RXN-14049
   L-homoserine zwitterion ⇌ H(+) + 2-aminobut-2-enoate: C4H6NO2 + H2O  (intracellular)
   Genes: MetaCyc_GH3I_1418_MONOMER

131. RXN-14048
   L-cystathionine dizwitterion ⇌ H(+) + 2-aminobut-2-enoate: C4H6NO2 + L-cysteine zwitterion  (intracellular)
   Genes: MetaCyc_GH3I_1418_MONOMER

132. O3-acetyl-L-serine:thiosulfate 2-amino-2-carboxyethyltransferase (reducing, L-cysteine-forming) (MNXR15807_i), EC 2.5.1.47, 2.5.1.49, 4.2.99.8
   H(+) + thioredoxin + trioxidosulfanidosulfate(1-) + O-acetyl-L-serine zwitterion ⇌ thioredoxin disulfide + acetate + L-cysteine zwitterion + HSO(3)(-)  (intracellular)
   Genes: TERMP_RS05815
   KEGG R04859

133. O3-Acetyl-L-serine acetate-lyase (adding hydrogen sulfide) (MNXR15376_i), EC 2.5.1.47
   2 H(+) + acetate + L-selenocysteine zwitterion ⇌ H(+) + O-acetyl-L-serine zwitterion + hydrogen selenide  (intracellular)
   Genes: MetaCyc_GH3I_1194_MONOMER or MetaCyc_GH3I_1417_MONOMER
   KEGG R03601

134. MNXR21031_i
   (5-hydroxyindol-3-yl)acetaldehyde + L-cysteine zwitterion ⇌ 5-hydroxyindole thiazolidine carboxylate + H2O  (intracellular)

135. MNXR24160_i, EC 2.8.1.7
   L-cysteine zwitterion + an L-cysteine desulfurase ⇌ L-alanine zwitterion + an [L-cysteine desulfurase]-S-sulfanyl-L-cysteine  (intracellular)
   Genes: MetaCyc_GH3I_862_MONOMER or MetaCyc_GH3I_1472_MONOMER

136. MNXR49618_i
   an L-cysteine desulfurase + S-sulfanyl-[acceptor] ⇌ an [L-cysteine desulfurase]-S-sulfanyl-L-cysteine + a sulfur acceptor  (intracellular)
   Genes: MetaCyc_GH3I_862_MONOMER or MetaCyc_GH3I_1472_MONOMER

137. MNXR62633_i, EC 2.8.1.7
   H(+) + L-cysteine zwitterion + a sulfur acceptor ⇌ L-alanine zwitterion + S-sulfanyl-[acceptor]  (intracellular)
   Genes: MetaCyc_GH3I_862_MONOMER or MetaCyc_GH3I_1472_MONOMER

138. MNXR49832_i, EC 2.8.1.7
   L-cysteine zwitterion + a [ThiI sulfur-carrier protein]-L-cysteine ⇌ a [ThiI sulfur-carrier protein]-S-sulfanylcysteine + L-alanine zwitterion  (intracellular)
   Genes: MetaCyc_GH3I_862_MONOMER or MetaCyc_GH3I_1472_MONOMER

139. 2'-Deoxyribonucleoside triphosphate:oxydized-thioredoxin 2'-oxidoreductase (MNXR7456_i), EC 1.17.4.2
   thioredoxin + ribonucleoside triphosphate ⇌ thioredoxin disulfide + H2O + 2'-deoxyribonucleoside triphosphate  (intracellular)
   Genes: MetaCyc_GH3I_2180_MONOMER
   KEGG R04315

140. Deoxynucleoside triphosphate:DNA deoxynucleotidyltransferase (MNXR59141_i), EC 2.7.7.31, 2.7.7.49, 2.7.7.7
   2'-deoxyribonucleoside triphosphate + DNA ⇌ diphosphate(3-) + DNA  (intracellular)
   Genes: MetaCyc_GH3I_1079_MONOMER or MetaCyc_GH3I_1658_MONOMER or MetaCyc_GH3I_1911_MONOMER
   KEGG R00379

141. MNXR37948_i, EC 3.1.11.-
   DNA ⇌ a nucleoside monophosphate  (intracellular)
   Genes: MetaCyc_GH3I_1079_MONOMER

142. MNXR37998_i, EC 3.1.13.1
   a tRNA precursor with a 5' extension and a long 3' trailer ⇌ a tRNA precursor with a 5' extension and a short 3' extension + a nucleoside monophosphate  (intracellular)
   Genes: MetaCyc_GH3I_2257_MONOMER

143. MNXR24313_i, EC 3.1.26.12
   a polycistronic tRNA precursor ⇌ a tRNA precursor with a 5' extension and a short 3' extension + a polycistronic tRNA precursor  (intracellular)
   Genes: MetaCyc_GH3I_2257_MONOMER

144. MNXR19665_i, EC 3.1.26.5
   a tRNA precursor with a 5' extension and a short 3' extension ⇌ a single-stranded RNA + a tRNA precursor with a short 3' extension  (intracellular)
   Genes: MetaCyc_GH3I_100_MONOMER or MetaCyc_GH3I_158_MONOMER or MetaCyc_GH3I_161_MONOMER or MetaCyc_GH3I_1142_MONOMER or MetaCyc_GH3I_2257_MONOMER

145. MNXR19663_i, EC 3.1.26.3
   RNase III mRNA processing substrate ⇌ RNase III processing product mRNA + 2 a single-stranded RNA  (intracellular)
   Genes: MetaCyc_GH3I_2257_MONOMER

146. MNXR24321_i, EC 3.1.26.12
   RNase E mRNA processing substrate ⇌ RNase E processing product mRNA + a single-stranded RNA  (intracellular)
   Genes: MetaCyc_GH3I_2257_MONOMER

147. MNXR19661_i, EC 3.1.26.12
   RNase E degradation substrate mRNA ⇌ a single-stranded RNA  (intracellular)
   Genes: MetaCyc_GH3I_2257_MONOMER

148. MNXR24322_i, EC 3.1.26.12
   5S rRNA + 2 a single-stranded RNA ⇌ 9S rRNA  (intracellular)
   Genes: MetaCyc_GH3I_2257_MONOMER

149. MNXR24308_i, EC 3.1.26.5
   a tRNA precursor with a 5' extension ⇌ a single-stranded RNA + an uncharged tRNA  (intracellular)
   Genes: MetaCyc_GH3I_2257_MONOMER

150. MNXR24323_i, EC 3.1.26.12
   RNase G degradation substrate mRNA ⇌ 2 a single-stranded RNA  (intracellular)
   Genes: MetaCyc_GH3I_2257_MONOMER

151. MNXR38000_i, EC 2.7.7.56
   ribonucleoside diphosphate + an uncharged tRNA ⇌ a tRNA precursor with a short 3' extension + phosphate  (intracellular)
   Genes: MetaCyc_GH3I_2184_MONOMER

152. MNXR37999_i, EC 2.7.7.56
   ribonucleoside diphosphate + a tRNA precursor with a 5' extension ⇌ a tRNA precursor with a 5' extension and a short 3' extension + phosphate  (intracellular)
   Genes: MetaCyc_GH3I_2184_MONOMER

153. MNXR24306_i, EC 3.1.26.12
   a polycistronic tRNA precursor ⇌ a polycistronic tRNA precursor + a tRNA precursor with a 5' extension and a long 3' trailer  (intracellular)
   Genes: MetaCyc_GH3I_2257_MONOMER

154. MNXR36848_i, EC 3.1.13.1
   a nucleoside monophosphate ⇌ RNase II degradation substrate mRNA  (intracellular)
   Genes: MetaCyc_GH3I_2257_MONOMER

155. MNXR62054_i, EC 3.6.1.9
   H2O + a dinucleotide (nucleic acid) ⇌ 2 H(+) + 2 a nucleoside monophosphate  (intracellular)
   Genes: MetaCyc_GH3I_2138_MONOMER

156. 5'-ribonucleotide phosphohydrolase (MNXR36394_i), EC 3.1.3.31, 3.1.3.5
   H2O + a nucleoside monophosphate ⇌ ribonucleoside + phosphate  (intracellular)
   Genes: MetaCyc_GH3I_1048_MONOMER
   KEGG R07297

157. Nucleotide phosphohydrolase (MNXR48454_i), EC 3.1.3.31
   H2O + a nucleotide ⇌ ribonucleoside + phosphate  (intracellular)
   Genes: MetaCyc_GH3I_817_MONOMER
   KEGG R01572

158. MNXR61655_i, EC 3.1.26.4
   H2O + a RNA-DNA hybrid ⇌ DNA + a nucleoside monophosphate  (intracellular)
   Genes: MetaCyc_GH3I_687_MONOMER

159. MNXR61670_i, EC 3.1.4.1
   H2O + oligonucleotide ⇌ a nucleoside monophosphate + oligonucleotide  (intracellular)
   Genes: MetaCyc_GH3I_256_MONOMER

160. MNXR61738_i, EC 3.2.2.21
   DNA + an alkylated nucleobase ⇌ an alkylated DNA + H2O  (intracellular)
   Genes: MetaCyc_GH3I_1055_MONOMER

161. MNXR63860_i, EC 2.7.7.77
   H(+) + MoO2-molybdopterin cofactor + GTP ⇌ diphosphate(3-) + Mo(VI)-molybdopterin guanine dinucleotide  (intracellular)
   Genes: MetaCyc_GH3I_1299_MONOMER or MetaCyc_GH3I_2251_MONOMER

162. MNXR24844_i, EC 2.7.7.72
   ATP + a tRNA precursor + 2 CTP(3-) ⇌ 3 diphosphate(3-) + a tRNA containing a 3' CCA end  (intracellular)
   Genes: MetaCyc_GH3I_2184_MONOMER

163. MNXR14612_i, EC 2.7.7.48, 2.7.7.6
   diphosphate(3-) + RNA ⇌ RNA + ribonucleoside triphosphate  (intracellular)
   Genes: MetaCyc_GH3I_131_MONOMER or MetaCyc_GH3I_136_MONOMER or MetaCyc_GH3I_138_MONOMER or MetaCyc_GH3I_168_MONOMER or MetaCyc_GH3I_248_MONOMER or MetaCyc_GH3I_249_MONOMER or MetaCyc_GH3I_250_MONOMER or MetaCyc_GH3I_407_MONOMER or MetaCyc_GH3I_501_MONOMER or MetaCyc_GH3I_2056_MONOMER

164. MNXR61660_i, EC 3.1.27.1, 3.1.27.5
   RNA + H2O ⇌ a 3' phosphooligonucleotide + nucleoside 3'-phosphate  (intracellular)
   Genes: MetaCyc_GH3I_2257_MONOMER

165. MNXR17217_i, EC 2.7.7.56, 2.7.7.8
   RNA + ribonucleoside diphosphate ⇌ RNA + phosphate  (intracellular)
   Genes: MetaCyc_GH3I_2184_MONOMER

166. ATP:nucleoside-diphosphate phosphotransferase (MNXR8314_i), EC 2.7.4.6
   H(+) + ATP + ribonucleoside diphosphate ⇌ ribonucleoside triphosphate + ADP  (intracellular)
   Genes: MetaCyc_GH3I_1149_MONOMER
   KEGG R00331

167. MNXR62120_i
   H2O + 2'-deoxyribonucleoside triphosphate + an oxidized flavodoxin ⇌ a reduced flavodoxin + ribonucleoside triphosphate  (intracellular)
   Genes: MetaCyc_GH3I_2043_MONOMER or MetaCyc_GH3I_2180_MONOMER

168. MNXR24365_i
   H2O + dATP + an oxidized flavodoxin ⇌ ATP + a reduced flavodoxin  (intracellular)

169. diphosphate phosphohydrolase (MNXR4373_i), EC 3.6.1.1
   H(+) + 2 phosphate ⇌ diphosphate(3-) + H2O  (intracellular)
   Genes: MetaCyc_GH3I_2055_MONOMER
   KEGG R00004

170. MNXR63932_i, EC 2.7.7.41
   H(+) + a 1,2-diacylglycerol-3-phosphate + CTP(3-) ⇌ diphosphate(3-) + a CDP-2,3,4-saturated-diacylglycerol  (intracellular)
   Genes: MetaCyc_GH3I_1636_MONOMER

171. MNXR63715_i, EC 2.5.1.39
   4-hydroxybenzoate + all-trans-Heptaprenyl diphosphate ⇌ diphosphate(3-) + 3-heptaprenyl-4-hydroxybenzoate  (intracellular)
   Genes: MetaCyc_GH3I_1373_MONOMER

172. MNXR56197_i, EC 2.5.1.39
   H(+) + diphosphate(3-) + 3-decaprenyl-4-hydroxybenzoate ⇌ 4-hydroxybenzoate + all-trans-decaprenyl diphosphate  (intracellular)
   Genes: MetaCyc_GH3I_1373_MONOMER

173. MNXR21421_i, EC 2.5.1.39
   4-hydroxybenzoate + a polyisoprenyl diphosphate ⇌ diphosphate(3-) + a 4-hydroxy-3-polyprenylbenzoate  (intracellular)
   Genes: MetaCyc_GH3I_1373_MONOMER

174. MNXR55148_i
   H(+) + ATP + coenzyme gamma-F420-2(4-) ⇌ H(+) + diphosphate(3-) + coenzyme F390 (adenosine)  (intracellular)
   Genes: MetaCyc_GH3I_594_MONOMER

175. MNXR55232_i
   2-Amino-4-hydroxy-6-hydroxymethyl-7,8-dihydropteridine diphosphate + 4-(β-D-ribofuranosyl)aminobenzene-5'-phosphate ⇌ 2 H(+) + diphosphate(3-) + 7,8-H2pterin-6-yl-methyl-4-(β-D-ribofuranosyl)aminobenzene 5'-phosphate  (intracellular)
   Genes: MetaCyc_GH3I_459_MONOMER

176. MNXR55114_i, EC 2.4.2.-
   H(+) + 5-phosphoribosyl diphosphate + 4-aminobenzoate ⇌ diphosphate(3-) + CO(2) + 4-(β-D-ribofuranosyl)aminobenzene-5'-phosphate  (intracellular)
   Genes: MetaCyc_GH3I_457_MONOMER

177. MNXR20389_i, EC 1.4.4.2
   glycine + a [glycine-cleavage complex H protein] N6-lipoyl-L-lysine ⇌ a [glycine-cleavage complex H protein] N6-aminomethyldihydrolipoyl-L-lysine + CO(2)  (intracellular)

178. MNXR24112_i, EC 1.2.4.1
   H(+) + pyruvate + a [pyruvate dehydrogenase E2 protein] N6-lipoyl-L-lysine ⇌ CO(2) + a [pyruvate dehydrogenase E2 protein] N6-S-acetyldihydrolipoyl-L-lysine  (intracellular)

179. MNXR62612_i
   Thiamine diphosphate + a [pyruvate dehydrogenase E2 protein] N6-S-acetyldihydrolipoyl-L-lysine ⇌ a [pyruvate dehydrogenase E2 protein] N6-lipoyl-L-lysine + 2-Hydroxyethyl-ThPP  (intracellular)

180. MNXR3069_i, EC 1.1.1.42
   D-threo-isocitrate(3-) + NADP(+) ⇌ CO(2) + 2-oxoglutarate + NADPH  (intracellular)

181. Biotin:apo[methylmalonyl-CoA:pyruvate carboxyltransferase] ligase (AMP-forming) (MNXR56456_i), EC 6.3.4.11, 6.3.4.9
   ATP + biotin + a calmodulin L-lysine ⇌ diphosphate(3-) + AMP + [3-methylcrotonoyl-CoA:carbon-dioxide ligase(ADP-forming)]  (intracellular)
   Genes: MetaCyc_GH3I_304_MONOMER
   KEGG R04563, R04604

182. MNXR20777_i, EC 6.5.1.4
   diphosphate(3-) + Cyclic-Phosphate-Terminated-RNAs + AMP ⇌ 3-Prime-Phosphate-Terminated-RNAs + ATP  (intracellular)
   Genes: MetaCyc_GH3I_74_MONOMER

183. MNXR24114_i, EC 2.7.7.63
   H(+) + an apo glycine-cleavage complex H protein + lipoate + ATP ⇌ diphosphate(3-) + AMP + a [glycine-cleavage complex H protein] N6-lipoyl-L-lysine  (intracellular)
   Genes: MetaCyc_GH3I_893_MONOMER or MetaCyc_GH3I_1823_MONOMER

184. MNXR62758_i, EC 2.7.7.63
   AMP + a [glycine-cleavage complex H protein] N6-lipoyl-L-lysine ⇌ an apo glycine-cleavage complex H protein + lipoyl-AMP(1-)  (intracellular)
   Genes: MetaCyc_GH3I_893_MONOMER or MetaCyc_GH3I_1823_MONOMER

185. MNXR63595_i, EC 2.7.7.63
   AMP + a [lipoyl-carrier protein] N6-lipoyl-L-lysine ⇌ lipoyl-AMP(1-) + lipoylprotein  (intracellular)
   Genes: MetaCyc_GH3I_893_MONOMER or MetaCyc_GH3I_1823_MONOMER

186. MNXR20176_i, EC 6.3.4.15
   a biotinylated [BCCP monomer] + diphosphate(3-) + AMP ⇌ a [biotin-carboxyl-carrier protein monomer] + ATP + biotin  (intracellular)
   Genes: MetaCyc_GH3I_304_MONOMER

187. Biotin:apo-[propionyl-CoA:carbon-dioxide ligase (ADP-forming)] (MNXR20056_i), EC 6.3.4.10
   diphosphate(3-) + AMP + [propionyl-CoA:carbon-dioxide ligase (ADP-forming)] ⇌ apo-[propionyl-CoA:carbon-dioxide ligase (ADP-forming)] + ATP + biotin  (intracellular)
   Genes: MetaCyc_GH3I_304_MONOMER
   KEGG R04582

188. MNXR20058_i, EC 6.3.4.9
   diphosphate(3-) + AMP + [methylmalonyl-CoA:pyruvate carboxytransferase] ⇌ a apo-[methylmalonyl-CoA:pyruvate carboxytransferase] + ATP + biotin  (intracellular)
   Genes: MetaCyc_GH3I_304_MONOMER

189. 2'-Deoxyribonucleoside diphosphate:oxidized-thioredoxin 2'-oxidoreductase (MNXR7457_i), EC 1.17.4.1
   thioredoxin + ribonucleoside diphosphate ⇌ thioredoxin disulfide + H2O + 2'-deoxyribonucleoside diphosphate  (intracellular)
   Genes: MetaCyc_GH3I_2180_MONOMER
   KEGG R04294

190. MNXR64198_i
   thioredoxin ⇌ thioredoxin disulfide + 2 e(-)  (intracellular)

191. RXN-14033
   alpha-aminobutyric acid + H2O ⇌ 2-oxobutanoate + NH4(+) + 2 H(+)  (intracellular)
   Genes: MetaCyc_GH3I_1418_MONOMER

192. MNXR37072_i, EC 4.4.1.-
   H2O + cystine zwitterion ⇌ NH4(+) + pyruvate + 3-disulfanyl-L-alanine zwitterion  (intracellular)
   Genes: MetaCyc_GH3I_1418_MONOMER

193. MNXR37090_i, EC 6.3.1.14
   ADP + phosphate + diphthamide in eEF-2 ⇌ diphthine in eEF-2 + NH4(+) + ATP  (intracellular)

194. MNXR24220_i, EC 1.7.2.2
   7 H(+) + nitrite + 6 a reduced cytochrome c552 ⇌ 6 an oxidized cytochrome c552 + NH4(+) + 2 H2O  (intracellular)
   Genes: MetaCyc_GH3I_366_MONOMER

195. MNXR61471_i, EC 1.7.2.2
   7 H(+) + nitrite + 6 a reduced c-type cytochrome ⇌ NH4(+) + 2 H2O + 6 ferricytochrome c  (intracellular)
   Genes: MetaCyc_GH3I_366_MONOMER

196. MNXR63083_i, EC 1.7.2.-
   3 H(+) + a reduced c-type cytochrome + nitric oxide ⇌ ferricytochrome c + hydroxylamine  (intracellular)

197. MNXR62050_i, EC 1.7.2.5
   H2O + 2 ferricytochrome c + dinitrogen oxide ⇌ 2 H(+) + 2 a reduced c-type cytochrome + 2 nitric oxide  (intracellular)

198. MNXR62554_i, EC 1.7.2.4
   H2O + 2 ferricytochrome c + dinitrogen ⇌ 2 H(+) + 2 a reduced c-type cytochrome + dinitrogen oxide  (intracellular)

199. MNXR62051_i, EC 1.7.2.1
   H2O + nitric oxide + ferricytochrome c ⇌ 2 H(+) + nitrite + a reduced c-type cytochrome  (intracellular)
   Genes: MetaCyc_GH3I_366_MONOMER

200. MNXR22557_i
   pyruvate + hydroxylamine ⇌ H2O + pyruvate oxime  (intracellular)

201. MNXR63891_i, EC 4.1.2.5
   2-amino-3-hydroxybutanoic acid ⇌ glycine + acetaldehyde  (intracellular)
   Genes: MetaCyc_GH3I_351_MONOMER

202. MNXR49865_i, EC 1.1.5.3
   glycerone phosphate + an electron-transfer-related quinol ⇌ an electron-transfer-related quinone + sn-glycerol 3-phosphate(2-)  (intracellular)
   Genes: MetaCyc_GH3I_230_MONOMER

203. reduced-riboflavin:NADP+ oxidoreductase (MNXR2261_i), EC 1.5.1.30, 1.5.1.41
   2 H(+) + riboflavin + NADPH ⇌ H(+) + reduced riboflavin + NADP(+)  (intracellular)
   Genes: MetaCyc_GH3I_1189_MONOMER
   KEGG R05707

204. MNXR5632_i, EC 1.1.1.-, 1.1.1.42
   H(+) + oxalatosuccinate(3-) + NADPH ⇌ D-threo-isocitrate(3-) + NADP(+)  (intracellular)

205. MNXR444_i, EC 4.2.1.3
   H2O + cis-aconitate(3-) ⇌ D-threo-isocitrate(3-)  (intracellular)
   Genes: MetaCyc_GH3I_913_MONOMER

206. RXN-14047
   citrate ⇌ D-threo-isocitrate(3-)  (intracellular)
   Genes: MetaCyc_GH3I_913_MONOMER

207. MNXR62989_i, EC 1.1.1.100
   H(+) + NADPH + 3-oxo-docosapentaenoyl-CoA ⇌ NADP(+) + 3-hydroxy-docosapentaenoyl-CoA  (intracellular)
   Genes: MetaCyc_GH3I_848_MONOMER

208. 2-dehydro-D-gluconate:NADP+ 2-oxidoreductase (MNXR1609_i), EC 1.1.1.274
   H(+) + NADPH + 2,5-didehydro-D-gluconate ⇌ NADP(+) + 2-dehydro-D-gluconate  (intracellular)
   Genes: MetaCyc_GH3I_179_MONOMER
   KEGG R05823

209. MNXR64079_i, EC 1.1.1.100
   H(+) + a cis,cis-delta17,29-3-oxo-C48:2-[acp] + NADPH ⇌ a cis,cis-delta17,29-3-hydroxyC48:2-[acp] + NADP(+)  (intracellular)
   Genes: MetaCyc_GH3I_848_MONOMER

210. MNXR64035_i, EC 1.1.1.100
   H(+) + a cis-delta9-3-oxo-C28:1-[acp] + NADPH ⇌ a cis-delta9-3-hydroxyC28:1-[acp] + NADP(+)  (intracellular)
   Genes: MetaCyc_GH3I_848_MONOMER

211. MNXR64021_i, EC 1.1.1.100
   H(+) + a cis-delta11-3-oxo-C30:1-[acp] + NADPH ⇌ a cis-delta11-3-hydroxyC30:1-[acp] + NADP(+)  (intracellular)
   Genes: MetaCyc_GH3I_848_MONOMER

212. MNXR23882_i, EC 1.1.1.100
   H(+) + NADPH + a 3-oxo-palmitoyl-[acp] ⇌ an (R)-3-hydroxypalmitoyl-[acp] + NADP(+)  (intracellular)
   Genes: MetaCyc_GH3I_848_MONOMER

213. MNXR64043_i, EC 1.1.1.100
   H(+) + a cis-delta21-3-oxo-C40:1-[acp] + NADPH ⇌ a cis-delta21-3-hydroxyC40:1-[acp] + NADP(+)  (intracellular)
   Genes: MetaCyc_GH3I_848_MONOMER

214. MNXR64012_i, EC 1.1.1.100
   H(+) + a cis-delta19-3-oxo-C38:1-[acp] + NADPH ⇌ a cis-delta19-3-hydroxyC38:1-[acp] + NADP(+)  (intracellular)
   Genes: MetaCyc_GH3I_848_MONOMER

215. MNXR64031_i, EC 1.1.1.100
   H(+) + a cis,cis-delta13,25-3-oxo-C44:2-[acp] + NADPH ⇌ a cis,cis-delta13,25-3-hydroxyC44:2-[acp] + NADP(+)  (intracellular)
   Genes: MetaCyc_GH3I_848_MONOMER

216. MNXR23892_i, EC 1.1.1.100
   H(+) + a 3-oxo-cis-vaccenoyl-[acp] + NADPH ⇌ a (R)-3-hydroxy-cis-vaccenoyl-[acp] + NADP(+)  (intracellular)
   Genes: MetaCyc_GH3I_848_MONOMER

217. MNXR20965_i, EC 1.1.1.100
   H(+) + a 3-oxo-cis-Δ7-tetradecenoyl-[acp] + NADPH ⇌ a 3R-hydroxy cis Δ7-tetradecenoyl-[acp] + NADP(+)  (intracellular)
   Genes: MetaCyc_GH3I_848_MONOMER

218. MNXR64085_i, EC 1.1.1.100
   H(+) + a cis,cis-delta11,29-3-oxo-C48:2-[acp] + NADPH ⇌ a cis,cis-delta11,29-3-hydroxy C48:2-[acp] + NADP(+)  (intracellular)
   Genes: MetaCyc_GH3I_848_MONOMER

219. MNXR64074_i, EC 1.1.1.100
   H(+) + a cis,cis-delta21,39-3-oxo-C58:2-[acp] + NADPH ⇌ a cis,cis-delta21,39-3-hydroxyC58:2-[acp] + NADP(+)  (intracellular)
   Genes: MetaCyc_GH3I_848_MONOMER

220. MNXR64040_i, EC 1.1.1.100
   H(+) + a cis,cis-delta7,19-3-oxo-C38:2-[acp] + NADPH ⇌ a cis,cis-delta7,19-3-hydroxyC38:2-[acp] + NADP(+)  (intracellular)
   Genes: MetaCyc_GH3I_848_MONOMER

221. MNXR21510_i, EC 1.1.1.100
   H(+) + a 3-oxo-pimelyl-[acp] methyl ester + NADPH ⇌ a 3R-hydroxypimelyl-[acp] methyl ester + NADP(+)  (intracellular)
   Genes: MetaCyc_GH3I_848_MONOMER

222. MNXR64091_i, EC 1.1.1.100
   H(+) + a cis,cis-delta19,31-3-oxo-C50:2-[acp] + NADPH ⇌ a cis,cis-delta19,31-3-hydroxyC50:2-[acp] + NADP(+)  (intracellular)
   Genes: MetaCyc_GH3I_848_MONOMER

223. MNXR24442_i, EC 1.1.1.100
   NADPH + a 3-oxo-behenoyl-[acp] ⇌ NADP(+) + a (R)-3-hydroxybehenoyl-[acp]  (intracellular)
   Genes: MetaCyc_GH3I_848_MONOMER

224. MNXR64024_i, EC 1.1.1.100
   H(+) + a cis,cis-delta5,23-3-oxo-C42:2-[acp] + NADPH ⇌ a cis,cis-delta5,23-3-hydroxyC42:2-[acp] + NADP(+)  (intracellular)
   Genes: MetaCyc_GH3I_848_MONOMER

225. MNXR64017_i, EC 1.1.1.100
   H(+) + a cis,cis-delta15,33-3-oxo-C52:2-[acp] + NADPH ⇌ a cis,cis-delta15,33-3-hydroxy C52:2-[acp] + NADP(+)  (intracellular)
   Genes: MetaCyc_GH3I_848_MONOMER

226. MNXR23932_i, EC 1.1.1.100
   H(+) + a 3-oxo-stearoyl-[acp] + NADPH ⇌ a (R)-3-hydroxystearoyl-[acp] + NADP(+)  (intracellular)
   Genes: MetaCyc_GH3I_848_MONOMER